One subsystem of AGORA 1.03 Bacteroides ureolyticus DSM 20703, a genome-scale metabolic model of Bacteroides ureolyticus DSM 20703: 12 reactions and 9 genes.

reaction | equation | compartment | EC | gene rule | PMID
homoserine O-trans-acetylase | Acetyl-CoA + L-homoserine ⇌ O-Acetyl-L-homoserine + CoA | cytosol | 2.3.1.31 | 1121102.3.peg.1656 | -
O-acetylhomoserine (thiol)-lyase | O-Acetyl-L-homoserine + Hydrogen sulfide → acetate + H+ + L-homocysteine | cytosol | 2.5.1.49 | 1121102.3.peg.276 | -
O-Acetyl-L-homoserine acetate-lyase | O-Acetyl-L-homoserine + Reduced thioredoxin + thiosulfate(2-) ⇌ acetate + H+ + L-homocysteine + Sulfite + Oxidized thioredoxin | cytosol | - | 1121102.3.peg.276 | -
cysteine synthase (Thiosulfate) | O-Acetyl-L-serine + Reduced thioredoxin + thiosulfate(2-) ⇌ acetate + L-cysteine + H+ + Sulfite + Oxidized thioredoxin | cytosol | - | 1121102.3.peg.278 | -
5 methyltetrahydropteroyltriglutamate homocysteine S methyltransferase | 5 Methyltetrahydropteroyltri L glutamate + L-homocysteine → L-methionine + Tetrahydropteroyltri L glutamate | cytosol | - | 1121102.3.peg.818 | -
Methionine Adenosyltransferase | ATP + H2O + L-methionine → S-Adenosyl-L-methionine + phosphate + Diphosphate | cytosol | 2.5.1.6 | g.29563.CDS.31 | -
3-Mercaptopyruvate Sulfurtransferase | hydrogen cyanide + 3-mercaptopyruvate → H+ + pyruvate + thiocyanate | cytosol | 2.8.1.2 | g.29563.CDS.1354 | -
ribosylhomocysteinase | H2O + S-Ribosyl-L-homocysteine → L-homocysteine + D-ribose | cytosol | - | - | -
S-ribosylhomocysteine cleavage enzyme | S-Ribosyl-L-homocysteine → 4,5-dihydroxy-2,3-pentanedione + L-homocysteine | cytosol | 4.4.1.21 | g.29563.CDS.1684 | -
Serine acetyltransferase (EC 2.3.1.30) | Acetyl-CoA + L-serine → O-Acetyl-L-serine + CoA | cytosol | - | 1121102.3.peg.778 | -
cysteine synthase | O-Acetyl-L-serine + Hydrogen sulfide → acetate + L-cysteine + H+ | cytosol | 2.5.1.47, 2.5.1.65 | 1121102.3.peg.278 | -
O-succinylhomoserine lyase (H2S), irreversible | Hydrogen sulfide + O-Succinyl-L-homoserine → H+ + L-homocysteine + Succinate | cytosol | 2.5.1.-, 2.5.1.48 | g.29563.CDS.357 | -

Subsystem: Methionine and cysteine metabolism